The Consensus Genome-Scale Metabolic Model of Yeast (hongzhonglu/digital_cell_course): Ubiquinone and other terpenoid-quinone biosynthesis
Organism: Saccharomyces cerevisiae S288C
12 reactions and 12 genes.

reaction | equation | compartment | EC | gene rule | PMID
r_0043: 3-hexaprenyl-4,5-dihydroxybenzoate hydroxylase | 3-hexaprenyl-4-hydroxybenzoic acid + 0.5 oxygen -> 3-hexaprenyl-4,5-dihydroxybenzoic acid | cytoplasm | - | YAH1 or ARH1 | 15792955
r_0070: 4-hydroxybenzoate formation | 4-hydroxybenzoyl-CoA + H2O -> 4-hydroxybenzoate + CoA + H+ | mitochondrion | - | - | 11583838
r_0555: hydroxybenzoate octaprenyltransferase | 4-hydroxybenzoate + hexaprenyl diphosphate -> 3-hexaprenyl-4-hydroxybenzoic acid + diphosphate | mitochondrion | 2.5.1.39 | COQ2 | -
r_0461: geranylgeranyltranstransferase | geranylgeranyl diphosphate + isopentenyl diphosphate -> diphosphate + pentaprenyl diphosphate | cytoplasm | - | - | 15792955
r_0985: S-adenosyl-L-methionine:3-hexaprenyl-4,5-dihydroxylate O-methyltransferase | 3-hexaprenyl-4,5-dihydroxybenzoic acid + S-adenosyl-L-methionine -> 3-hexaprenyl-4-hydroxy-5-methoxybenzoic acid + H+ + S-adenosyl-L-homocysteine | mitochondrion | 1.14.13.-, 2.1.1.114, 2.1.1.201, 2.1.1.64, 2.7.-.- | COQ4 and COQ6 and COQ9 and COQ5 and COQ3 and CAT5 | 15792955
r_0044: 3-hexaprenyl-4-hydroxy-5-methoxybenzoate decarboxylase | 3-hexaprenyl-4-hydroxy-5-methoxybenzoic acid + H+ -> 2-hexaprenyl-6-methoxyphenol + CO2 | mitochondrion | - | PAD1 and FDC1 | 15792955
r_0022: 2-hexaprenyl-6-methoxyphenol monooxygenase | 2-hexaprenyl-6-methoxyphenol + oxygen -> 2-hexaprenyl-6-methoxy-1,4-benzoquinone + H2O | mitochondrion | 1.14.13.-, 2.1.1.114, 2.1.1.201, 2.1.1.64, 2.7.-.- | COQ4 and COQ6 and COQ9 and COQ5 and COQ3 and CAT5 | 15792955
r_0021: 2-hexaprenyl-6-methoxy-1,4-benzoquinone methyltransferase | 2-hexaprenyl-6-methoxy-1,4-benzoquinone + S-adenosyl-L-methionine -> 2-hexaprenyl-6-methoxy-3-methyl-1,4-benzoquinone + H+ + S-adenosyl-L-homocysteine | mitochondrion | 1.14.13.-, 2.1.1.114, 2.1.1.201, 2.1.1.64, 2.7.-.- | COQ4 and COQ6 and COQ9 and COQ5 and COQ3 and CAT5 | 15792955
r_0963: quinone oxidoreductase | 2-hexaprenyl-6-methoxy-3-methyl-1,4-benzoquinone + H+ + NADH + oxygen -> 2-hexaprenyl-5-hydroxy-6-methoxy-3-methyl-1,4-benzoquinone + H2O + NAD | mitochondrion | 1.14.13.-, 2.1.1.114, 2.1.1.201, 2.1.1.64, 2.7.-.- | COQ4 and COQ6 and COQ9 and COQ5 and COQ3 and CAT5 | -
r_0532: hexaprenyldihydroxybenzoate methyltransferase | 2-hexaprenyl-5-hydroxy-6-methoxy-3-methyl-1,4-benzoquinone + H+ + S-adenosyl-L-methionine -> S-adenosyl-L-homocysteine + ubiquinol-6 | mitochondrion | 1.14.13.-, 2.1.1.114, 2.1.1.201, 2.1.1.64, 2.7.-.- | COQ4 and COQ6 and COQ9 and COQ5 and COQ3 and CAT5 | -
r_1685: chorismate pyruvate lyase | chorismate -> 4-hydroxybenzoate + pyruvate | cytoplasm | - | - | -
r_4158: NADPH2:quinone oxidoreductase | H+ + NADPH + 2 quinone <-> NADP(+) + 2 1,4-benzosemiquinone | cytoplasm | 1.6.5.5 | ZTA1 | -